Model Exported from COBRA Toolbox (emilpaulitz/PCM): Reactions with no subsystem (part 1 of 3)
Organism: an organism or community that the file does not name
722 reactions and 575 genes.

1. usage_prot_A0A1I9LMN9
   prot_pool => prot_A0A1I9LMN9  (chloroplast)
   Genes: At3g55870

2. usage_prot_B5X4Z4
   prot_pool => prot_B5X4Z4  (chloroplast)
   Genes: At4g37670

3. usage_prot_B9DFU2
   prot_pool => prot_B9DFU2  (chloroplast)
   Genes: At2g26170

4. usage_prot_B9DHD3
   prot_pool => prot_B9DHD3  (chloroplast)
   Genes: At5g10330

5. usage_prot_F4I907
   prot_pool => prot_F4I907  (chloroplast)
   Genes: At1g17650

6. usage_prot_F4IPY2
   prot_pool => prot_F4IPY2  (chloroplast)
   Genes: At2g31170

7. usage_prot_F4JHA2
   prot_pool => prot_F4JHA2  (chloroplast)
   Genes: At4g02260

8. usage_prot_F4JJT9
   prot_pool => prot_F4JJT9  (chloroplast)
   Genes: At4g33760

9. usage_prot_F4KE63
   prot_pool => prot_F4KE63  (chloroplast)
   Genes: At5g16715

10. usage_prot_G00001
   prot_pool => prot_G00001  (chloroplast)
   Genes: ATSah_0_1G30470

11. usage_prot_G00002
   prot_pool => prot_G00002  (chloroplast)
   Genes: ATSah_0_1G54900

12. usage_prot_G00005
   prot_pool => prot_G00005  (chloroplast)
   Genes: ATSah_0_1G58020

13. usage_prot_G00013
   prot_pool => prot_G00013  (chloroplast)
   Genes: ATSah_0_1G18210

14. usage_prot_G00015
   prot_pool => prot_G00015  (chloroplast)
   Genes: ATSah_0_1G37070

15. usage_prot_G00016
   prot_pool => prot_G00016  (chloroplast)
   Genes: ATSah_0_1G27290

16. usage_prot_G00019
   prot_pool => prot_G00019  (chloroplast)
   Genes: ATSah_0_1G47530

17. usage_prot_G00020
   prot_pool => prot_G00020  (chloroplast)
   Genes: ATSah_0_1G19600

18. usage_prot_G00022
   prot_pool => prot_G00022  (chloroplast)
   Genes: ATSah_0_1G17320

19. usage_prot_G00025
   prot_pool => prot_G00025  (chloroplast)
   Genes: ATSah_0_1G18690

20. usage_prot_G00026
   prot_pool => prot_G00026  (chloroplast)
   Genes: ATSah_0_1G56600

21. usage_prot_G00033
   prot_pool => prot_G00033  (chloroplast)
   Genes: ATSah_0_1G17360

22. usage_prot_G00035
   prot_pool => prot_G00035  (chloroplast)
   Genes: ATSah_0_1G50630

23. usage_prot_G00036
   prot_pool => prot_G00036  (chloroplast)
   Genes: ATSah_0_1G63050

24. usage_prot_G00042
   prot_pool => prot_G00042  (chloroplast)
   Genes: ATSah_0_1G66110

25. usage_prot_G00046
   prot_pool => prot_G00046  (chloroplast)
   Genes: ATSah_0_1G30700

26. usage_prot_G00047
   prot_pool => prot_G00047  (chloroplast)
   Genes: ATSah_0_1G36610

27. ATP:HCO3- phosphotransferase, EC 6.3.5.5
   Adenosine 5-triphosphate + 2 H+, proton + Bicarbonate + 3.20597 prot_G00047 => Adenosine 5-diphosphate + Carboxyphosphate  (chloroplast)
   Genes: ATSah_0_1G36610

28. ADP:D-ribose-5-phosphate adenylyltransferase, EC 2.7.7.35
   Adenosine 5-diphosphate + 3 H+, proton + D-Ribose 5-phosphate + 0.447002 prot_standard => Orthophosphate + ADP-ribose  (chloroplast)
   Note: Evidence and GPR from Uniprot or BRENDA

29. ADP-glucose:D-fructose 2-alpha-D-glucosyltransferase, EC 2.4.1.13
   Adenosine 5-diphosphate + H+, proton + Sucrose + 0.647426 prot_Q00917 => D-Fructose + ADP-Glucose  (chloroplast)
   Genes: At5g49190
   Note: Evidence and GPR from Uniprot or BRENDA

30. ADP-glucose:D-fructose 2-alpha-D-glucosyltransferase (reversible), EC 2.4.1.13
   D-Fructose + ADP-Glucose + 0.647426 prot_Q00917 => Adenosine 5-diphosphate + H+, proton + Sucrose  (chloroplast)
   Genes: At5g49190
   Note: Evidence and GPR from Uniprot or BRENDA

31. spontaneous NADH damaging; MNXR117736
   H2O, water + NADH + 2 H+, proton + 0.447002 prot_standard => (6S)-6beta-Hydroxy-1,4,5,6-tetrahydronicotinamide-adenine dinucleotide  (chloroplast)

32. glutathione:NAD+ oxidoreductase (reversible), EC 1.8.1.7
   NADH + H+, proton + Glutathione disulfide + 0.296719 prot_G00674 => 2 Glutathione + NAD+  (chloroplast)
   Genes: ATSah_0_3G49890

33. glutathione:NAD+ oxidoreductase, EC 1.8.1.7
   2 Glutathione + NAD+ + 0.276945 prot_G00674 => NADH + H+, proton + Glutathione disulfide  (chloroplast)
   Genes: ATSah_0_3G49890

34. glutamate racemase, EC 5.1.1.3
   Glutamate + H+, proton + 0.447002 prot_standard => D-Glutamate  (chloroplast)
   Note: Evidence exists only for production of D-glutamate, so there must be some way to get rid of it

35. glutamate racemase (reversible), EC 5.1.1.3
   D-Glutamate + 0.447002 prot_standard => Glutamate + H+, proton  (chloroplast)
   Note: Evidence exists only for production of D-glutamate, so there must be some way to get rid of it

36. GTP:pyruvate 2-O-phosphotransferase, EC 2.7.1.40
   Phosphoenolpyruvate + H+, proton + Guanosine diphosphate + 0.00452863 prot_G00051 + 0.00474052 prot_G00692 => Pyruvate + Guanosine triphosphate  (chloroplast)
   Genes: ATSah_0_1G38900 and ATSah_0_3G32110

37. D-alanine:2-oxoglutarate aminotransferase (reversible), EC 2.6.1.21
   Pyruvate + D-Glutamate + 0.0335498 prot_Q8L493 => alpha-Ketoglutarate, 2-Oxoglutarate + H+, proton + D-Alanine  (chloroplast)
   Genes: At5g57850
   Note: Imported from aragem model, gpr from Uniprot

38. D-alanine:2-oxoglutarate aminotransferase, EC 2.6.1.21
   alpha-Ketoglutarate, 2-Oxoglutarate + H+, proton + D-Alanine + 0.0335498 prot_Q8L493 => Pyruvate + D-Glutamate  (chloroplast)
   Genes: At5g57850
   Note: Imported from aragem model, gpr from Uniprot

39. pyruvate:[dihydrolipoyllysine-residue acetyltransferase]-lipoyllysine 2-oxidoreductase (decarboxylating, acceptor-acetylating), EC 1.2.4.1
   Pyruvate + H+, proton + (R)-N6-lipoyl-L-lysyl-[protein] + 0.0225354 prot_G00371 => (R)-N6-(S8-acetyldihydrolipoyl)-L-lysine residue + CO2, carbon dioxide  (chloroplast)
   Genes: ATSah_0_1G10090

40. formate:NADP+ oxidoreductase (reversible), EC 1.17.1.10
   NADPH + CO2, carbon dioxide + 0.447002 prot_standard => NADP+ + Formate  (chloroplast)
   Note: Evidence and GPR from Uniprot or BRENDA

41. formate:NADP+ oxidoreductase, EC 1.17.1.10
   NADP+ + Formate + 0.447002 prot_standard => NADPH + CO2, carbon dioxide  (chloroplast)
   Note: Evidence and GPR from Uniprot or BRENDA

42. pyruvate:[dihydrolipoyllysine-residue acetyltransferase]-lipoyllysine 2-oxidoreductase (decarboxylating, acceptor-acetylating), EC 1.2.4.1
   Pyruvate + H+, proton + (R)-N6-lipoyl-L-lysyl-[protein] + 0.0210997 prot_G00060 => (R)-N6-(S8-acetyldihydrolipoyl)-L-lysine residue + CO2, carbon dioxide  (chloroplast)
   Genes: ATSah_0_1G36840

43. pyruvate:[dihydrolipoyllysine-residue acetyltransferase]-lipoyllysine 2-oxidoreductase (decarboxylating, acceptor-acetylating), EC 1.2.4.1
   Pyruvate + H+, proton + (R)-N6-lipoyl-L-lysyl-[protein] + 0.0209608 prot_G00528 => (R)-N6-(S8-acetyldihydrolipoyl)-L-lysine residue + CO2, carbon dioxide  (chloroplast)
   Genes: ATSah_0_2G34860

44. 2-Acetolactate pyruvate-lyase (carboxylating) (reversible), EC 2.2.1.6
   Pyruvate + 2-(alpha-Hydroxyethyl)thiamine diphosphate + 1.04377 prot_G00900 => ThPP, Thiamine pyrophosphate + 2-Acetolactate  (chloroplast)
   Genes: ATSah_0_3G44010

45. 2-Acetolactate pyruvate-lyase (carboxylating), EC 2.2.1.6
   ThPP, Thiamine pyrophosphate + 2-Acetolactate + 1.13234 prot_G00900 => Pyruvate + 2-(alpha-Hydroxyethyl)thiamine diphosphate  (chloroplast)
   Genes: ATSah_0_3G44010

46. (S)-2-Aceto-2-hydroxybutanoate pyruvate-lyase (carboxylating), EC 2.2.1.6
   H+, proton + 2-Oxobutanoate + 2-(alpha-Hydroxyethyl)thiamine diphosphate + 5.09234 prot_G00900 => ThPP, Thiamine pyrophosphate + (S)-2-Aceto-2-hydroxybutanoate  (chloroplast)
   Genes: ATSah_0_3G44010

47. (S)-2-Aceto-2-hydroxybutanoate pyruvate-lyase (carboxylating) (reversible), EC 2.2.1.6
   ThPP, Thiamine pyrophosphate + (S)-2-Aceto-2-hydroxybutanoate + 1.13234 prot_G00900 => H+, proton + 2-Oxobutanoate + 2-(alpha-Hydroxyethyl)thiamine diphosphate  (chloroplast)
   Genes: ATSah_0_3G44010

48. GTP:pyruvate 2-O-phosphotransferase, EC 2.7.1.40
   Phosphoenolpyruvate + H+, proton + Guanosine diphosphate + 0.00474052 prot_G00692 + 0.00459929 prot_G01208 => Pyruvate + Guanosine triphosphate  (chloroplast)
   Genes: ATSah_0_3G32110 and ATSah_0_5G51280

49. CTP:pyruvate 2-O-phosphotransferase, EC 2.7.1.40
   Phosphoenolpyruvate + H+, proton + CDP + 0.00452863 prot_G00051 + 0.00474052 prot_G00692 => Pyruvate + Cytidine triphosphate  (chloroplast)
   Genes: ATSah_0_1G38900 and ATSah_0_3G32110

50. CTP:D-fructose-6-phosphate 1-phosphotransferase, EC 2.7.1.11
   H+, proton + D-Fructose 6-phosphate + Cytidine triphosphate + 0.447199 prot_G00619 => CDP + Fructose 1,6-bisphosphate  (chloroplast)
   Genes: ATSah_0_2G23520

51. CTP:pyruvate 2-O-phosphotransferase, EC 2.7.1.40
   Phosphoenolpyruvate + H+, proton + CDP + 0.00474052 prot_G00692 + 0.00459929 prot_G01208 => Pyruvate + Cytidine triphosphate  (chloroplast)
   Genes: ATSah_0_3G32110 and ATSah_0_5G51280

52. CTP:D-fructose-6-phosphate 1-phosphotransferase, EC 2.7.1.11
   H+, proton + D-Fructose 6-phosphate + Cytidine triphosphate + 0.226574 prot_G01478 => CDP + Fructose 1,6-bisphosphate  (chloroplast)
   Genes: ATSah_0_5G59770

53. UTP:pyruvate 2-O-phosphotransferase, EC 2.7.1.40
   Uridine diphosphate + Phosphoenolpyruvate + H+, proton + 0.00452863 prot_G00051 + 0.00474052 prot_G00692 => Pyruvate + Uridine triphosphate  (chloroplast)
   Genes: ATSah_0_1G38900 and ATSah_0_3G32110

54. UTP:D-fructose-6-phosphate 1-phosphotransferase, EC 2.7.1.11
   Uridine triphosphate + H+, proton + D-Fructose 6-phosphate + 0.447199 prot_G00619 => Uridine diphosphate + Fructose 1,6-bisphosphate  (chloroplast)
   Genes: ATSah_0_2G23520

55. UTP:pyruvate 2-O-phosphotransferase, EC 2.7.1.40
   Uridine diphosphate + Phosphoenolpyruvate + H+, proton + 0.00474052 prot_G00692 + 0.00459929 prot_G01208 => Pyruvate + Uridine triphosphate  (chloroplast)
   Genes: ATSah_0_3G32110 and ATSah_0_5G51280

56. UTP:D-fructose-6-phosphate 1-phosphotransferase, EC 2.7.1.11
   Uridine triphosphate + H+, proton + D-Fructose 6-phosphate + 0.226574 prot_G01478 => Uridine diphosphate + Fructose 1,6-bisphosphate  (chloroplast)
   Genes: ATSah_0_5G59770

57. ITP:pyruvate 2-O-phosphotransferase, EC 2.7.1.40
   Phosphoenolpyruvate + 2 H+, proton + IDP + 0.00452863 prot_G00051 + 0.00474052 prot_G00692 => Pyruvate + ITP  (chloroplast)
   Genes: ATSah_0_1G38900 and ATSah_0_3G32110

58. ITP:D-fructose-6-phosphate 1-phosphotransferase, EC 2.7.1.11
   ITP + D-Fructose 6-phosphate + 0.447199 prot_G00619 => IDP + Fructose 1,6-bisphosphate  (chloroplast)
   Genes: ATSah_0_2G23520

59. ITP:pyruvate 2-O-phosphotransferase, EC 2.7.1.40
   Phosphoenolpyruvate + 2 H+, proton + IDP + 0.00474052 prot_G00692 + 0.00459929 prot_G01208 => Pyruvate + ITP  (chloroplast)
   Genes: ATSah_0_3G32110 and ATSah_0_5G51280

60. ITP:D-fructose-6-phosphate 1-phosphotransferase, EC 2.7.1.11
   ITP + D-Fructose 6-phosphate + 0.226574 prot_G01478 => IDP + Fructose 1,6-bisphosphate  (chloroplast)
   Genes: ATSah_0_5G59770

61. dATP:pyruvate 2-O-phosphotransferase, EC 2.7.1.40
   Phosphoenolpyruvate + H+, proton + dADP + 0.00452863 prot_G00051 + 0.00474052 prot_G00692 => Pyruvate + dATP  (chloroplast)
   Genes: ATSah_0_1G38900 and ATSah_0_3G32110

62. dATP:pyruvate 2-O-phosphotransferase, EC 2.7.1.40
   Phosphoenolpyruvate + H+, proton + dADP + 0.00474052 prot_G00692 + 0.00459929 prot_G01208 => Pyruvate + dATP  (chloroplast)
   Genes: ATSah_0_3G32110 and ATSah_0_5G51280

63. L-glutamine:phenylpyruvate aminotransferase, EC 2.6.1.64
   Glutamine + H+, proton + Phenylpyruvate + 0.447002 prot_standard => 2-Oxoglutaramate + Phenylalanine  (chloroplast)
   Note: Evidence and GPR from Uniprot or BRENDA

64. L-glutamine:phenylpyruvate aminotransferase (reversible), EC 2.6.1.64
   2-Oxoglutaramate + Phenylalanine + 0.447002 prot_standard => Glutamine + H+, proton + Phenylpyruvate  (chloroplast)
   Note: Evidence and GPR from Uniprot or BRENDA

65. dimethylallyl-diphosphate:isopentenyl-diphosphate dimethylallylcistransferase, EC 2.5.1.142, 2.5.1.28, 2.5.1.92
   3 H+, proton + [PR0101] Isopentenyl_diphosphate + Dimethylallyl_diphosphate + 0.447002 prot_standard => Diphosphate, Pyrophosphate + Neryl diphosphate  (chloroplast)
   Note: Evidence and GPR from Uniprot or BRENDA

66. rxn12008, EC 2.5.1.-
   Diphosphate, Pyrophosphate + all-trans-Octaprenyl diphosphate + 27.7594 prot_Q5M731 => [PR0101] Isopentenyl_diphosphate + all-trans-Heptaprenyl diphosphate  (chloroplast)
   Genes: At1g22940
   Note: Imported from aragem model, gpr from Uniprot

67. trans-hexaprenyltranstransferase, EC 2.5.1.-
   [PR0101] Isopentenyl_diphosphate + all-trans-Hexaprenyl diphosphate + 34.2924 prot_Q5M731 => Diphosphate, Pyrophosphate + all-trans-Heptaprenyl diphosphate  (chloroplast)
   Genes: At1g22940
   Note: Imported from aragem model, gpr from Uniprot

68. rxn12008, EC 2.5.1.-
   Diphosphate, Pyrophosphate + all-trans-Octaprenyl diphosphate + 76.9609 prot_Q8S948 => [PR0101] Isopentenyl_diphosphate + all-trans-Heptaprenyl diphosphate  (chloroplast)
   Genes: At1g78510
   Note: Imported from aragem model, gpr from Uniprot

69. trans-hexaprenyltranstransferase, EC 2.5.1.-
   [PR0101] Isopentenyl_diphosphate + all-trans-Hexaprenyl diphosphate + 80.4705 prot_Q8S948 => Diphosphate, Pyrophosphate + all-trans-Heptaprenyl diphosphate  (chloroplast)
   Genes: At1g78510
   Note: Imported from aragem model, gpr from Uniprot

70. rxn12008, EC 2.5.1.-
   Diphosphate, Pyrophosphate + all-trans-Octaprenyl diphosphate + 225.295 prot_Q9ZU77 => [PR0101] Isopentenyl_diphosphate + all-trans-Heptaprenyl diphosphate  (chloroplast)
   Genes: At2g18620
   Note: Imported from aragem model, gpr from Uniprot

71. trans-hexaprenyltranstransferase, EC 2.5.1.-
   [PR0101] Isopentenyl_diphosphate + all-trans-Hexaprenyl diphosphate + 236.586 prot_Q9ZU77 => Diphosphate, Pyrophosphate + all-trans-Heptaprenyl diphosphate  (chloroplast)
   Genes: At2g18620
   Note: Imported from aragem model, gpr from Uniprot

72. rxn12008, EC 2.5.1.-
   Diphosphate, Pyrophosphate + all-trans-Octaprenyl diphosphate + 27.6895 prot_Q9LRR0 => [PR0101] Isopentenyl_diphosphate + all-trans-Heptaprenyl diphosphate  (chloroplast)
   Genes: At3g14510
   Note: Imported from aragem model, gpr from Uniprot

73. trans-hexaprenyltranstransferase, EC 2.5.1.-
   [PR0101] Isopentenyl_diphosphate + all-trans-Hexaprenyl diphosphate + 28.9043 prot_Q9LRR0 => Diphosphate, Pyrophosphate + all-trans-Heptaprenyl diphosphate  (chloroplast)
   Genes: At3g14510
   Note: Imported from aragem model, gpr from Uniprot

74. rxn12008, EC 2.5.1.-
   Diphosphate, Pyrophosphate + all-trans-Octaprenyl diphosphate + 583.832 prot_Q9LUE1 => [PR0101] Isopentenyl_diphosphate + all-trans-Heptaprenyl diphosphate  (chloroplast)
   Genes: At3g14530
   Note: Imported from aragem model, gpr from Uniprot

75. trans-hexaprenyltranstransferase, EC 2.5.1.-
   [PR0101] Isopentenyl_diphosphate + all-trans-Hexaprenyl diphosphate + 603.511 prot_Q9LUE1 => Diphosphate, Pyrophosphate + all-trans-Heptaprenyl diphosphate  (chloroplast)
   Genes: At3g14530
   Note: Imported from aragem model, gpr from Uniprot

76. rxn12008, EC 2.5.1.-
   Diphosphate, Pyrophosphate + all-trans-Octaprenyl diphosphate + 36.6633 prot_Q9LUD9 => [PR0101] Isopentenyl_diphosphate + all-trans-Heptaprenyl diphosphate  (chloroplast)
   Genes: At3g14550
   Note: Imported from aragem model, gpr from Uniprot

77. trans-hexaprenyltranstransferase, EC 2.5.1.-
   [PR0101] Isopentenyl_diphosphate + all-trans-Hexaprenyl diphosphate + 38.5495 prot_Q9LUD9 => Diphosphate, Pyrophosphate + all-trans-Heptaprenyl diphosphate  (chloroplast)
   Genes: At3g14550
   Note: Imported from aragem model, gpr from Uniprot

78. rxn12008, EC 2.5.1.-
   Diphosphate, Pyrophosphate + all-trans-Octaprenyl diphosphate + 37.3429 prot_Q9LIA0 => [PR0101] Isopentenyl_diphosphate + all-trans-Heptaprenyl diphosphate  (chloroplast)
   Genes: At3g29430
   Note: Imported from aragem model, gpr from Uniprot

79. trans-hexaprenyltranstransferase, EC 2.5.1.-
   [PR0101] Isopentenyl_diphosphate + all-trans-Hexaprenyl diphosphate + 39.4941 prot_Q9LIA0 => Diphosphate, Pyrophosphate + all-trans-Heptaprenyl diphosphate  (chloroplast)
   Genes: At3g29430
   Note: Imported from aragem model, gpr from Uniprot

80. rxn12008, EC 2.5.1.-
   Diphosphate, Pyrophosphate + all-trans-Octaprenyl diphosphate + 93.9666 prot_Q9LHR4 => [PR0101] Isopentenyl_diphosphate + all-trans-Heptaprenyl diphosphate  (chloroplast)
   Genes: At3g32040
   Note: Imported from aragem model, gpr from Uniprot

81. trans-hexaprenyltranstransferase, EC 2.5.1.-
   [PR0101] Isopentenyl_diphosphate + all-trans-Hexaprenyl diphosphate + 98.4127 prot_Q9LHR4 => Diphosphate, Pyrophosphate + all-trans-Heptaprenyl diphosphate  (chloroplast)
   Genes: At3g32040
   Note: Imported from aragem model, gpr from Uniprot

82. rxn12008, EC 2.5.1.-
   Diphosphate, Pyrophosphate + all-trans-Octaprenyl diphosphate + 22.3278 prot_P34802 => [PR0101] Isopentenyl_diphosphate + all-trans-Heptaprenyl diphosphate  (chloroplast)
   Genes: At4g36810
   Note: Imported from aragem model, gpr from Uniprot

83. trans-hexaprenyltranstransferase, EC 2.5.1.-
   [PR0101] Isopentenyl_diphosphate + all-trans-Hexaprenyl diphosphate + 23.8807 prot_P34802 => Diphosphate, Pyrophosphate + all-trans-Heptaprenyl diphosphate  (chloroplast)
   Genes: At4g36810
   Note: Imported from aragem model, gpr from Uniprot

84. (reversible), EC 2.5.1.142, 2.5.1.92
   Diphosphate, Pyrophosphate + 2-cis,6-cis-Farnesyl diphosphate + 0.447002 prot_standard => [PR0101] Isopentenyl_diphosphate + Neryl diphosphate  (chloroplast)

85. PPTT, EC 2.5.1.-
   [PR0101] Isopentenyl_diphosphate + all-trans-Pentaprenyl diphosphate + 39.6107 prot_Q5M731 => Diphosphate, Pyrophosphate + all-trans-Hexaprenyl diphosphate  (chloroplast)
   Genes: At1g22940
   Note: Imported from aragem model, gpr from Uniprot

86. (reversible), EC 2.5.1.142
   Diphosphate, Pyrophosphate + Nerylneryl diphosphate + 0.447002 prot_standard => [PR0101] Isopentenyl_diphosphate + 2-cis,6-cis-Farnesyl diphosphate  (chloroplast)

87. PPTT, EC 2.5.1.-
   [PR0101] Isopentenyl_diphosphate + all-trans-Pentaprenyl diphosphate + 83.1799 prot_Q8S948 => Diphosphate, Pyrophosphate + all-trans-Hexaprenyl diphosphate  (chloroplast)
   Genes: At1g78510
   Note: Imported from aragem model, gpr from Uniprot

88. PPTT, EC 2.5.1.-
   [PR0101] Isopentenyl_diphosphate + all-trans-Pentaprenyl diphosphate + 244.955 prot_Q9ZU77 => Diphosphate, Pyrophosphate + all-trans-Hexaprenyl diphosphate  (chloroplast)
   Genes: At2g18620
   Note: Imported from aragem model, gpr from Uniprot

89. PPTT, EC 2.5.1.-
   [PR0101] Isopentenyl_diphosphate + all-trans-Pentaprenyl diphosphate + 29.8548 prot_Q9LRR0 => Diphosphate, Pyrophosphate + all-trans-Hexaprenyl diphosphate  (chloroplast)
   Genes: At3g14510
   Note: Imported from aragem model, gpr from Uniprot

90. PPTT, EC 2.5.1.-
   [PR0101] Isopentenyl_diphosphate + all-trans-Pentaprenyl diphosphate + 617.385 prot_Q9LUE1 => Diphosphate, Pyrophosphate + all-trans-Hexaprenyl diphosphate  (chloroplast)
   Genes: At3g14530
   Note: Imported from aragem model, gpr from Uniprot

91. PPTT, EC 2.5.1.-
   [PR0101] Isopentenyl_diphosphate + all-trans-Pentaprenyl diphosphate + 40.0223 prot_Q9LUD9 => Diphosphate, Pyrophosphate + all-trans-Hexaprenyl diphosphate  (chloroplast)
   Genes: At3g14550
   Note: Imported from aragem model, gpr from Uniprot

92. PPTT, EC 2.5.1.-
   [PR0101] Isopentenyl_diphosphate + all-trans-Pentaprenyl diphosphate + 41.1821 prot_Q9LIA0 => Diphosphate, Pyrophosphate + all-trans-Hexaprenyl diphosphate  (chloroplast)
   Genes: At3g29430
   Note: Imported from aragem model, gpr from Uniprot

93. PPTT, EC 2.5.1.-
   [PR0101] Isopentenyl_diphosphate + all-trans-Pentaprenyl diphosphate + 101.841 prot_Q9LHR4 => Diphosphate, Pyrophosphate + all-trans-Hexaprenyl diphosphate  (chloroplast)
   Genes: At3g32040
   Note: Imported from aragem model, gpr from Uniprot

94. PPTT, EC 2.5.1.-
   [PR0101] Isopentenyl_diphosphate + all-trans-Pentaprenyl diphosphate + 24.8043 prot_P34802 => Diphosphate, Pyrophosphate + all-trans-Hexaprenyl diphosphate  (chloroplast)
   Genes: At4g36810
   Note: Imported from aragem model, gpr from Uniprot

95. (E)-octaprenyl-diphosphate:isopentenyl-diphosphate octaprenyltranstransferase, EC 2.5.1.-
   [PR0101] Isopentenyl_diphosphate + all-trans-Octaprenyl diphosphate + 27.7594 prot_Q5M731 => Diphosphate, Pyrophosphate + all-trans-Nonaprenyl diphosphate  (chloroplast)
   Genes: At1g22940
   Note: Imported from aragem model, gpr from Uniprot

96. (E)-octaprenyl-diphosphate:isopentenyl-diphosphate octaprenyltranstransferase, EC 2.5.1.-
   [PR0101] Isopentenyl_diphosphate + all-trans-Octaprenyl diphosphate + 76.9609 prot_Q8S948 => Diphosphate, Pyrophosphate + all-trans-Nonaprenyl diphosphate  (chloroplast)
   Genes: At1g78510
   Note: Imported from aragem model, gpr from Uniprot

97. (E)-octaprenyl-diphosphate:isopentenyl-diphosphate octaprenyltranstransferase, EC 2.5.1.-
   [PR0101] Isopentenyl_diphosphate + all-trans-Octaprenyl diphosphate + 225.295 prot_Q9ZU77 => Diphosphate, Pyrophosphate + all-trans-Nonaprenyl diphosphate  (chloroplast)
   Genes: At2g18620
   Note: Imported from aragem model, gpr from Uniprot

98. (E)-octaprenyl-diphosphate:isopentenyl-diphosphate octaprenyltranstransferase, EC 2.5.1.-
   [PR0101] Isopentenyl_diphosphate + all-trans-Octaprenyl diphosphate + 27.6895 prot_Q9LRR0 => Diphosphate, Pyrophosphate + all-trans-Nonaprenyl diphosphate  (chloroplast)
   Genes: At3g14510
   Note: Imported from aragem model, gpr from Uniprot

99. (E)-octaprenyl-diphosphate:isopentenyl-diphosphate octaprenyltranstransferase, EC 2.5.1.-
   [PR0101] Isopentenyl_diphosphate + all-trans-Octaprenyl diphosphate + 583.832 prot_Q9LUE1 => Diphosphate, Pyrophosphate + all-trans-Nonaprenyl diphosphate  (chloroplast)
   Genes: At3g14530
   Note: Imported from aragem model, gpr from Uniprot

100. (E)-octaprenyl-diphosphate:isopentenyl-diphosphate octaprenyltranstransferase, EC 2.5.1.-
   [PR0101] Isopentenyl_diphosphate + all-trans-Octaprenyl diphosphate + 36.6633 prot_Q9LUD9 => Diphosphate, Pyrophosphate + all-trans-Nonaprenyl diphosphate  (chloroplast)
   Genes: At3g14550
   Note: Imported from aragem model, gpr from Uniprot

101. (E)-octaprenyl-diphosphate:isopentenyl-diphosphate octaprenyltranstransferase, EC 2.5.1.-
   [PR0101] Isopentenyl_diphosphate + all-trans-Octaprenyl diphosphate + 37.3429 prot_Q9LIA0 => Diphosphate, Pyrophosphate + all-trans-Nonaprenyl diphosphate  (chloroplast)
   Genes: At3g29430
   Note: Imported from aragem model, gpr from Uniprot

102. (E)-octaprenyl-diphosphate:isopentenyl-diphosphate octaprenyltranstransferase, EC 2.5.1.-
   [PR0101] Isopentenyl_diphosphate + all-trans-Octaprenyl diphosphate + 93.9666 prot_Q9LHR4 => Diphosphate, Pyrophosphate + all-trans-Nonaprenyl diphosphate  (chloroplast)
   Genes: At3g32040
   Note: Imported from aragem model, gpr from Uniprot

103. (E)-octaprenyl-diphosphate:isopentenyl-diphosphate octaprenyltranstransferase, EC 2.5.1.-
   [PR0101] Isopentenyl_diphosphate + all-trans-Octaprenyl diphosphate + 22.3278 prot_P34802 => Diphosphate, Pyrophosphate + all-trans-Nonaprenyl diphosphate  (chloroplast)
   Genes: At4g36810
   Note: Imported from aragem model, gpr from Uniprot

104. R12638, EC 2.5.1.142, 2.5.1.92
   [PR0101] Isopentenyl_diphosphate + Neryl diphosphate + 0.447002 prot_standard => Diphosphate, Pyrophosphate + 2-cis,6-cis-Farnesyl diphosphate  (chloroplast)

105. R12639, EC 2.5.1.142
   [PR0101] Isopentenyl_diphosphate + 2-cis,6-cis-Farnesyl diphosphate + 0.447002 prot_standard => Diphosphate, Pyrophosphate + Nerylneryl diphosphate  (chloroplast)

106. (E)-heptaprenyl-diphosphate:isopentenyl-diphosphate heptaprenyltranstransferase
   [PR0101] Isopentenyl_diphosphate + all-trans-Heptaprenyl diphosphate + 36.0549 prot_Q5M731 => Diphosphate, Pyrophosphate + all-trans-Octaprenyl diphosphate  (chloroplast)
   Genes: At1g22940

107. (E)-heptaprenyl-diphosphate:isopentenyl-diphosphate heptaprenyltranstransferase
   [PR0101] Isopentenyl_diphosphate + all-trans-Heptaprenyl diphosphate + 0.4159 prot_Q8S948 => Diphosphate, Pyrophosphate + all-trans-Octaprenyl diphosphate  (chloroplast)
   Genes: At1g78510

108. (E)-heptaprenyl-diphosphate:isopentenyl-diphosphate heptaprenyltranstransferase
   [PR0101] Isopentenyl_diphosphate + all-trans-Heptaprenyl diphosphate + 9.44192 prot_Q9ZU77 => Diphosphate, Pyrophosphate + all-trans-Octaprenyl diphosphate  (chloroplast)
   Genes: At2g18620

109. (E)-heptaprenyl-diphosphate:isopentenyl-diphosphate heptaprenyltranstransferase
   [PR0101] Isopentenyl_diphosphate + all-trans-Heptaprenyl diphosphate + 9.82222 prot_Q9LRR0 => Diphosphate, Pyrophosphate + all-trans-Octaprenyl diphosphate  (chloroplast)
   Genes: At3g14510

110. (E)-heptaprenyl-diphosphate:isopentenyl-diphosphate heptaprenyltranstransferase
   [PR0101] Isopentenyl_diphosphate + all-trans-Heptaprenyl diphosphate + 9.76591 prot_Q9LUE1 => Diphosphate, Pyrophosphate + all-trans-Octaprenyl diphosphate  (chloroplast)
   Genes: At3g14530

111. (E)-heptaprenyl-diphosphate:isopentenyl-diphosphate heptaprenyltranstransferase
   [PR0101] Isopentenyl_diphosphate + all-trans-Heptaprenyl diphosphate + 9.80909 prot_Q9LUD9 => Diphosphate, Pyrophosphate + all-trans-Octaprenyl diphosphate  (chloroplast)
   Genes: At3g14550

112. (E)-heptaprenyl-diphosphate:isopentenyl-diphosphate heptaprenyltranstransferase
   [PR0101] Isopentenyl_diphosphate + all-trans-Heptaprenyl diphosphate + 9.72273 prot_Q9LIA0 => Diphosphate, Pyrophosphate + all-trans-Octaprenyl diphosphate  (chloroplast)
   Genes: At3g29430

113. (E)-heptaprenyl-diphosphate:isopentenyl-diphosphate heptaprenyltranstransferase
   [PR0101] Isopentenyl_diphosphate + all-trans-Heptaprenyl diphosphate + 9.83232 prot_Q9LHR4 => Diphosphate, Pyrophosphate + all-trans-Octaprenyl diphosphate  (chloroplast)
   Genes: At3g32040

114. (E)-heptaprenyl-diphosphate:isopentenyl-diphosphate heptaprenyltranstransferase
   [PR0101] Isopentenyl_diphosphate + all-trans-Heptaprenyl diphosphate + 10.1449 prot_P34802 => Diphosphate, Pyrophosphate + all-trans-Octaprenyl diphosphate  (chloroplast)
   Genes: At4g36810

115. dGTP:pyruvate 2-O-phosphotransferase, EC 2.7.1.40
   Phosphoenolpyruvate + 2 H+, proton + dGDP + 0.00542854 prot_Q93Z53 + 0.00564667 prot_Q9LIK0 => Pyruvate + dGTP  (chloroplast)
   Genes: At1g32440 and At3g22960

116. dGTP:pyruvate 2-O-phosphotransferase, EC 2.7.1.40
   Phosphoenolpyruvate + 2 H+, proton + dGDP + 0.00550718 prot_Q9FLW9 + 0.00564667 prot_Q9LIK0 => Pyruvate + dGTP  (chloroplast)
   Genes: At3g22960 and At5g52920

117. NADPH:oxidized-thioredoxin oxidoreductase, EC 1.8.1.9
   NADPH + H+, proton + Thioredoxin disulfide + 0.14108 prot_O22229 => NADP+ + Thioredoxin  (chloroplast)
   Genes: At2g41680

118. O3-acetyl-L-serine:thiosulfate 2-amino-2-carboxyethyltransferase (reducing, L-cysteine-forming);, EC 2.5.1.47
   Thiosulfate + Thioredoxin + O-Acetyl-L-serine + 0.0498755 prot_P47999 => Acetate + 2 H+, proton + Sulfite + Cysteine + Thioredoxin disulfide  (chloroplast)
   Genes: At2g43750

119. O3-acetyl-L-serine:thiosulfate 2-amino-2-carboxyethyltransferase (reducing, L-cysteine-forming); (reversible), EC 2.5.1.47
   Acetate + 2 H+, proton + Sulfite + Cysteine + Thioredoxin disulfide + 0.00533231 prot_P47999 => Thiosulfate + Thioredoxin + O-Acetyl-L-serine  (chloroplast)
   Genes: At2g43750

120. R12690, EC 2.8.1.2
   Thioredoxin + [Protein]-S-sulfanyl-L-cysteine + 0.447002 prot_standard => H+, proton + Thioredoxin disulfide + [Protein]-L-cysteine + Hydrosulfide  (chloroplast)
   Note: Evidence and GPR from Uniprot or BRENDA

121. beta-D-Glucose 6-phosphate ketol-isomerase, EC 5.3.1.9
   2 H+, proton + beta-D-glucose 6-phosphate + 0.00466817 prot_G00978 => D-Fructose 6-phosphate  (chloroplast)
   Genes: ATSah_0_4G32830

122. beta-D-Glucose 6-phosphate ketol-isomerase (reversible), EC 5.3.1.9
   D-Fructose 6-phosphate + 0.0239154 prot_G00978 => 2 H+, proton + beta-D-glucose 6-phosphate  (chloroplast)
   Genes: ATSah_0_4G32830

123. guanosine 3'-diphosphate 5'-triphosphate 5'-phosphohydrolase (reversible), EC 3.6.1.11, 3.6.1.40
   Orthophosphate + H+, proton + Guanosine 3',5'-bis(diphosphate) + 0.447002 prot_standard => H2O, water + Guanosine 3'-diphosphate 5'-triphosphate  (chloroplast)
   Note: GPR unknown but connects pppGpp and ppGpp, and for both there is evidence in the chloroplast

124. spontaneous NADPH damaging; MNXR159750
   H2O, water + NADPH + 0.447002 prot_standard => (6S)-6beta-Hydroxy-1,4,5,6-tetrahydronicotinamide-adenine dinucleotide phosphate  (chloroplast)

125. adenosine-3',5'-bisphosphate 3'-phosphohydrolase, EC 3.1.3.7, 3.1.3.97
   H2O, water + Adenosine 3',5'-bisphosphate + 0.447002 prot_standard => Adenosine 5-monophosphate + Orthophosphate  (chloroplast)
   Note: Imported from aragem model, gpr from Uniprot

126. AMP,sulfite:thioredoxin-disulfide oxidoreductase (adenosine-5'-phosphosulfate-forming), EC 1.8.4.10
   Adenosine 5-monophosphate + 2 H+, proton + Sulfite + Thioredoxin disulfide + 0.447002 prot_standard => Adenosine 5-phosphosulfate + Thioredoxin  (chloroplast)
   Note: Evidence and GPR from Uniprot or BRENDA

127. sucrose alpha-glucohydrolase, EC 3.2.1.20, 3.2.1.26, 3.2.1.48
   H2O, water + Sucrose + 0.0138969 prot_Q9FK88 => D-Fructose + alpha-D-Glucose  (chloroplast)
   Genes: At5g22510
   Note: Imported from aragem model, gpr from Uniprot

128. L-histidinol:NAD+ oxidoreductase, EC 1.1.1.23
   H2O, water + L-histidinol + 2 NAD+ + 0.399389 prot_Q9C5U8 => 2 NADH + 2 H+, proton + L-Histidine  (chloroplast)
   Genes: At5g63890
   Note: Imported from aragem model, gpr from Uniprot

129. ATP:adenylylsulfate 3'-phosphotransferase, EC 2.7.1.25
   Adenosine 5-triphosphate + H+, proton + Adenylyl selenate + 0.0304197 prot_Q43295 => Adenosine 5-diphosphate + 3'-Phosphoadenylyl selenate  (chloroplast)
   Genes: At2g14750
   Note: Imported from aragem model, gpr from Uniprot

130. rxn11637
   NADPH + 3'-Phosphoadenylyl selenate + 0.447002 prot_standard => NADP+ + Adenosine 3',5'-bisphosphate + 5 H+, proton + Selenite  (chloroplast)
   Note: Evidence and GPR from Uniprot or BRENDA

131. ATP:adenylylsulfate 3'-phosphotransferase, EC 2.7.1.25
   Adenosine 5-triphosphate + H+, proton + Adenylyl selenate + 0.0326562 prot_O49196 => Adenosine 5-diphosphate + 3'-Phosphoadenylyl selenate  (chloroplast)
   Genes: At4g39940
   Note: Imported from aragem model, gpr from Uniprot

132. ATP:adenylylsulfate 3'-phosphotransferase, EC 2.7.1.25
   Adenosine 5-triphosphate + H+, proton + Adenylyl selenate + 0.0347886 prot_Q84JF0 => Adenosine 5-diphosphate + 3'-Phosphoadenylyl selenate  (chloroplast)
   Genes: At5g67520
   Note: Imported from aragem model, gpr from Uniprot